Citric acid cycle in Escherichia coli 0 1304
Subsystem of AGORA2 Escherichia coli 0 1304, a genome-scale metabolic model of Escherichia coli 0 1304, version 2.01. It holds 24 reactions and 36 genes.

- Citrate ⇌ cis-Aconitate + H2O in the cytosol. aconitase (half-reaction A, Citrate hydro-lyase) (EC 4.2.1.3), encoded by BD88_RS24300 or (BD88_RS16225 and BD88_RS16225). MetaNetX MNXR443.
- cis-Aconitate + H2O ⇌ Isocitrate in the cytosol. aconitase (half-reaction B, Isocitrate hydro-lyase) (EC 4.2.1.3), encoded by BD88_RS24300 or (BD88_RS16225 and BD88_RS16225). MetaNetX MNXR30609.
- Isocitrate + NAD+ → 2-Oxoglutarate + CO2 + NADH in the cytosol. isocitrate dehydrogenase NAD irreversible, no gene assigned.
- 2-Oxoglutarate + H+ + Thiamine diphosphate → 3-Carboxy-1-hydroxypropyl-ThPP + CO2 in the cytosol. 2-oxoglutarate dehydrogenase (EC 1.2.4.2), encoded by 1005441.3.237_13.peg or 1005441.3.914_11.peg or 1005441.3.915_12.peg. MetaNetX MNXR70375.
- 3-Carboxy-1-hydroxypropyl-ThPP + lipoamide ⇌ S-Succinyldihydrolipoamide + Thiamine diphosphate in the cytosol. 3-Carboxy-1-hydroxypropyl-ThPP:lipoamide (EC 1.2.4.2), encoded by 1005441.3.237_13.peg or 1005441.3.914_11.peg or 1005441.3.915_12.peg. MetaNetX MNXR79613.
- Isocitrate + NADP+ → 2-Oxoglutarate + CO2 + NADPH in the cytosol. Isocitrate Dehydrogenase (NADP) (EC 1.1.1.42), encoded by 1005441.3.1664_7.peg.
- Isocitrate → glyoxylate + Succinate in the cytosol. Isocitrate lyase (EC 4.1.3.1), encoded by 1005441.3.5040_41.peg. MetaNetX MNXR31733.
- FAD + Succinate → FADH2 + Fumarate in the cytosol. succinate dehydrogenase, no gene assigned.
- Fumarate + Menaquinol 8 → Menaquinone 8 + Succinate in the cytosol. fumarate reductase (EC 1.3.99.1), encoded by 1005441.3.5203_26.peg or 1005441.3.5204_24.peg. MetaNetX MNXR26704.
- Menaquinone 8 + Succinate → Fumarate + Menaquinol 8 in the cytosol. succinate dehydrogenase (irreversible) (menaquinone8), encoded by 1005441.3.909_29.peg or 1005441.3.910_33.peg.
- 2-Demethylmenaquinol 8 + Fumarate → 2-Demethylmenaquinone 8 + Succinate in the cytosol. fumarate reductase (EC 1.3.99.1), encoded by 1005441.3.5203_26.peg or 1005441.3.5204_24.peg. MetaNetX MNXR69006.
- Ubiquinone-8 + Succinate → Fumarate + Ubiquinol-8 in the cytosol. succinate dehydrogenase (irreversible) (EC 1.3.5.2), encoded by 1005441.3.909_29.peg or 1005441.3.910_33.peg. MetaNetX MNXR69008.
- Fumarate + Ubiquinol-8 → Ubiquinone-8 + Succinate in the cytosol. fumarate reductase (EC 1.3.99.1), no gene assigned.
- ATP + CoA + Succinate ⇌ ADP + phosphate + Succinyl-CoA in the cytosol. succinyl-CoA synthetase (ADP-forming) (EC 6.2.1.5), encoded by 1005441.3.916_21.peg or 1005441.3.917_20.peg. MetaNetX MNXR4958.
- dihydrolipoamide + Succinyl-CoA → S-Succinyldihydrolipoamide + CoA in the cytosol. succinyl-CoA:enzyme N6-(dihydrolipoyl)lysine S-succinyltransferase, irreversible, encoded by 1005441.3.237_13.peg or 1005441.3.914_11.peg or 1005441.3.915_12.peg.
- Fumarate + H2O ⇌ L-malate in the cytosol. Fumarase (EC 4.2.1.2), encoded by 1005441.3.2298_36.peg or 1005441.3.2299_34.peg or 1005441.3.5170_35.peg or 1005441.3.5188_36.peg or 1005441.3.921_37.peg. Rhea 12463; KEGG R01082; MetaNetX MNXR99705.
- FAD + L-malate → FADH2 + Oxaloacetate in the cytosol. (S)-Malate:FAD oxidoreductase, irreversible, encoded by WP_000758066.1 or BD88_RS10750.
- L-malate + NAD+ ⇌ H+ + NADH + Oxaloacetate in the cytosol. Malate Dehydrogenase (EC 1.1.1.299, 1.1.1.37), encoded by 1005441.3.4144_38.peg. Rhea 21435; KEGG R00342; MetaNetX MNXR101439.
- ITP(3-) + Oxaloacetate → CO2 + IDP(3-) + Phosphoenolpyruvate in the cytosol. ITP oxaloacetate carboxy lyase adding ITP phosphoenolpyruvate forming, irreversible, encoded by BD88_RS03835.
- Citrate + CoA + H+ ⇌ Acetyl-CoA + H2O + Oxaloacetate in the cytosol. Oxaloacetate synthase, reversible (EC 2.3.3.1, 2.3.3.3, 4.1.3.7), encoded by 1005441.3.907.peg. MetaNetX MNXR1298.
- ATP + Oxaloacetate → ADP + CO2 + Phosphoenolpyruvate in the cytosol. phosphoenolpyruvate carboxykinase (EC 4.1.1.49), encoded by BD88_RS05175.
- L-malate + NAD+ → CO2 + NADH + Pyruvate in the cytosol. malic enzyme (NAD) (EC 1.1.1.38), encoded by BD88_RS15340 or WP_000433455.1. MetaNetX MNXR3470.
- Citrate → Acetate + Oxaloacetate in the cytosol. Citrate Lyase (EC 4.1.3.6), encoded by BD88_RS21730 or BD88_RS21735 or BD88_RS21725. Rhea 10763; KEGG R00362; MetaNetX MNXR96731.
- FADH2 + Ubiquinone-8 ⇌ FAD + Ubiquinol-8 in the cytosol. succinate dehyrdogenase (EC 1.3.99.1), encoded by ((BD88_RS21265 or WP_000775540.1 or BD88_RS00980) and (BD88_RS21260 or BD88_RS00985)) or BD88_RS0125950 or BD88_RS21270. MetaNetX MNXR84240.

Genes: 1005441.3.237_13.peg, 1005441.3.914_11.peg, 1005441.3.915_12.peg, BD88_RS24300, BD88_RS16225, BD88_RS21730, BD88_RS21735, BD88_RS21725, 1005441.3.5203_26.peg, 1005441.3.5204_24.peg, 1005441.3.2298_36.peg, 1005441.3.2299_34.peg, 1005441.3.5170_35.peg, 1005441.3.5188_36.peg, 1005441.3.921_37.peg, 1005441.3.1664_7.peg, 1005441.3.5040_41.peg, WP_000758066.1, BD88_RS10750, 1005441.3.4144_38.peg, BD88_RS15340, WP_000433455.1, BD88_RS03835, 1005441.3.907.peg, BD88_RS05175, BD88_RS21265, WP_000775540.1, BD88_RS00980, BD88_RS21260, BD88_RS00985, BD88_RS0125950, BD88_RS21270, 1005441.3.909_29.peg, 1005441.3.910_33.peg, 1005441.3.916_21.peg, 1005441.3.917_20.peg